# Nitrogen metabolism - Geothrix sp. L227-G1
KEGG pathway get00910
Organism: Geothrix sp. L227-G1 (Prokaryotes > Bacteria > Acidobacteriota > Geothrix)
The steps and any description are KEGG's general ones. This genome's genes are matched to them by orthology.
Only part of this genome's gene assignments is listed here.
Class: Metabolism > Energy metabolism

[Reactions]
Nitrate <=> Nitrite. Nitrite + Acceptor + H2O <=> Nitrate + Reduced acceptor (R00798, EC 1.7.99.-). Catalysed by nitrate reductase (cytochrome): napA (QOZ81_000969).
Nitrate => Nitrite. 2 Ferrocytochrome + Nitrate <=> 2 Ferricytochrome + Nitrite + H2O (R03071, EC 1.9.6.1). Catalysed by nitrate reductase (cytochrome): napA.
L-Glutamate <=> Ammonia. L-Glutamate + NAD+ + H2O <=> 2-Oxoglutarate + Ammonia + NADH + H+ (R00243, EC 1.4.1.3). Catalysed by glutamate dehydrogenase (NAD(P)+): QOZ81_003041.
L-Glutamate <=> Ammonia. L-Glutamate + NADP+ + H2O <=> 2-Oxoglutarate + Ammonia + NADPH + H+ (R00248, EC 1.4.1.13, 1.4.1.3, 1.4.1.4). Catalysed by glutamate dehydrogenase (NAD(P)+): QOZ81_003041; glutamate dehydrogenase (NADP+): gdhA (QOZ81_000160); glutamate synthase (NADPH) small chain: gltA (QOZ81_000414).
L-Glutamine => L-Glutamate. 2 L-Glutamate + NADP+ <=> L-Glutamine + 2-Oxoglutarate + NADPH + H+ (R00114, EC 1.4.1.13). Catalysed by glutamate synthase (NADPH) small chain: gltA.
